A KEGG organism pathway
Organism: Beijerinckiaceae bacterium MG08 (Prokaryotes > Bacteria > Alphaproteobacteria > unclassified Beijerinckiaceae)
Genes are placed on KEGG's reference pathway by orthology. The organism may not use every step.
Only part of this genome's gene assignments is listed here.

Reaction sequence 1 (genes listed for only part of it)
1) Pyruvate => (S)-2-Acetolactate. (S)-2-Acetolactate + CO2 <=> 2 Pyruvate (R00226, EC 2.2.1.6). Catalysed by acetolactate synthase I/II/III large subunit: CU048_13910.
2) (S)-2-Acetolactate => 3-Hydroxy-3-methyl-2-oxobutanoic acid. Reaction R05071.
3) 3-Hydroxy-3-methyl-2-oxobutanoic acid => (R)-2,3-Dihydroxy-3-methylbutanoate. Reaction R04440.
4) (R)-2,3-Dihydroxy-3-methylbutanoate => 3-Methyl-2-oxobutanoic acid. (R)-2,3-Dihydroxy-3-methylbutanoate <=> 3-Methyl-2-oxobutanoic acid + H2O (R04441, EC 4.2.1.9). Catalysed by dihydroxy-acid dehydratase: ilvD (CU048_15000).
5) 3-Methyl-2-oxobutanoic acid <=> L-Valine. L-Valine + 2-Oxoglutarate <=> 3-Methyl-2-oxobutanoic acid + L-Glutamate (R01214, EC 2.6.1.42). Catalysed by branched-chain amino acid aminotransferase: CU048_09695.
6) New starting compound: 2-Oxobutanoate => (S)-2-Aceto-2-hydroxybutanoate. Pyruvate + 2-Oxobutanoate <=> (S)-2-Aceto-2-hydroxybutanoate + CO2 (R08648, EC 2.2.1.6). Catalysed by acetolactate synthase I/II/III large subunit: CU048_13910.
7) (S)-2-Aceto-2-hydroxybutanoate => (R)-3-Hydroxy-3-methyl-2-oxopentanoate. Reaction R05069.
8) (R)-3-Hydroxy-3-methyl-2-oxopentanoate => (R)-2,3-Dihydroxy-3-methylpentanoate. Reaction R05068.
9) (R)-2,3-Dihydroxy-3-methylpentanoate => (S)-3-Methyl-2-oxopentanoic acid. (R)-2,3-Dihydroxy-3-methylpentanoate <=> (S)-3-Methyl-2-oxopentanoic acid + H2O (R05070, EC 4.2.1.9). Catalysed by dihydroxy-acid dehydratase: ilvD.
10) (S)-3-Methyl-2-oxopentanoic acid <=> L-Isoleucine. L-Isoleucine + 2-Oxoglutarate <=> (S)-3-Methyl-2-oxopentanoic acid + L-Glutamate (R02199, EC 2.6.1.42). Catalysed by branched-chain amino acid aminotransferase: CU048_09695.

Reaction sequence 2 (genes listed for only part of it)
1) Glycerone phosphate <=> D-Glyceraldehyde 3-phosphate. Reaction R01015.
2) D-Glyceraldehyde 3-phosphate <=> 3-Phospho-D-glyceroyl phosphate. D-Glyceraldehyde 3-phosphate + Orthophosphate + NAD+ <=> 3-Phospho-D-glyceroyl phosphate + NADH + H+ (R01061, EC 1.2.1.12). Catalysed by glyceraldehyde 3-phosphate dehydrogenase (phosphorylating): gap (CU048_10000).
3) 3-Phospho-D-glyceroyl phosphate <=> 3-Phospho-D-glycerate. ATP + 3-Phospho-D-glycerate <=> ADP + 3-Phospho-D-glyceroyl phosphate (R01512, EC 2.7.2.3). Catalysed by phosphoglycerate kinase: pgk (CU048_09995).
4) 3-Phospho-D-glycerate <=> 2-Phospho-D-glycerate. 2-Phospho-D-glycerate <=> 3-Phospho-D-glycerate (R01518, EC 5.4.2.11). Catalysed by 2,3-bisphosphoglycerate-dependent phosphoglycerate mutase: CU048_05400.
5) 2-Phospho-D-glycerate <=> Phosphoenolpyruvate. Reaction R00658.
6) Phosphoenolpyruvate => Pyruvate. ATP + Pyruvate <=> ADP + Phosphoenolpyruvate (R00200, EC 2.7.1.40). Catalysed by pyruvate kinase: pyk (CU048_04825).

Reaction sequence 3 (genes listed for only part of it)
1) Chorismate => Anthranilate. Chorismate + Ammonia <=> Anthranilate + Pyruvate + H2O (R00985, EC 4.1.3.27). Catalysed by anthranilate synthase component I: trpE (CU048_02400). Alternatively: Chorismate + L-Glutamine <=> Anthranilate + Pyruvate + L-Glutamate (R00986, EC 4.1.3.27). Catalysed by anthranilate synthase component I: trpE.
2) Anthranilate => N-(5-Phospho-D-ribosyl)anthranilate. Reaction R01073.
3) N-(5-Phospho-D-ribosyl)anthranilate => 1-(2-Carboxyphenylamino)-1-deoxy-D-ribulose 5-phosphate. Reaction R03509.
4) 1-(2-Carboxyphenylamino)-1-deoxy-D-ribulose 5-phosphate => Indoleglycerol phosphate. 1-(2-Carboxyphenylamino)-1-deoxy-D-ribulose 5-phosphate <=> Indoleglycerol phosphate + CO2 + H2O (R03508, EC 4.1.1.48). Catalysed by indole-3-glycerol phosphate synthase: CU048_02420.
5) Indoleglycerol phosphate => L-Tryptophan. Reaction R02722.

Reaction sequence 4 (genes listed for only part of it)
1) L-Glutamate => N-Acetyl-L-glutamate. Reaction R00259.
2) N-Acetyl-L-glutamate => N-Acetyl-L-glutamate 5-phosphate. ATP + N-Acetyl-L-glutamate <=> ADP + N-Acetyl-L-glutamate 5-phosphate (R02649, EC 2.7.2.8). Catalysed by acetylglutamate kinase: argB (CU048_10955).
3) N-Acetyl-L-glutamate 5-phosphate => N-Acetyl-L-glutamate 5-semialdehyde. N-Acetyl-L-glutamate 5-semialdehyde + Orthophosphate + NADP+ <=> N-Acetyl-L-glutamate 5-phosphate + NADPH + H+ (R03443, EC 1.2.1.38). Catalysed by N-acetyl-gamma-glutamyl-phosphate reductase: argC (CU048_15335).
4) N-Acetyl-L-glutamate 5-semialdehyde => N-Acetylornithine. Reaction R02283.
5) N-Acetylornithine => L-Ornithine. N-Acetylornithine + H2O <=> Acetate + L-Ornithine (R00669, EC 3.5.1.16). Catalysed by acetylornithine deacetylase: argE (CU048_01915).

Reaction sequence 5
1) Oxaloacetate + Acetyl-CoA => Citrate. Citrate + CoA <=> Acetyl-CoA + H2O + Oxaloacetate (R00351, EC 2.3.3.1). Catalysed by citrate synthase: gltA (CU048_04030).
2) Citrate => Isocitrate. Citrate <=> cis-Aconitate + H2O (R01325, EC 4.2.1.3). Catalysed by aconitate hydratase A / 2-methylisocitrate dehydratase: acnA (CU048_05210). Then: Isocitrate <=> cis-Aconitate + H2O (R01900, EC 4.2.1.3). Catalysed by aconitate hydratase A / 2-methylisocitrate dehydratase: acnA. Alternatively: Citrate <=> Isocitrate (R01324, EC 4.2.1.3). Catalysed by aconitate hydratase A / 2-methylisocitrate dehydratase: acnA.
3) Isocitrate => 2-Oxoglutarate. Isocitrate + NADP+ <=> Oxalosuccinate + NADPH + H+ (R01899, EC 1.1.1.42). Catalysed by isocitrate dehydrogenase: CU048_00520. Then: Oxalosuccinate <=> 2-Oxoglutarate + CO2 (R00268, EC 1.1.1.42). Catalysed by isocitrate dehydrogenase: CU048_00520. Alternatively: Isocitrate + NADP+ <=> 2-Oxoglutarate + CO2 + NADPH + H+ (R00267, EC 1.1.1.42). Catalysed by isocitrate dehydrogenase: CU048_00520.

Reaction sequence 6 (genes listed for only part of it)
1) D-Fructose 6-phosphate + D-Glyceraldehyde 3-phosphate <=> D-Erythrose 4-phosphate + D-Xylulose 5-phosphate (R01067, EC 2.2.1.1). Catalysed by transketolase: tkt (CU048_10005).
2) D-Erythrose 4-phosphate + D-Fructose 6-phosphate <=> Sedoheptulose 7-phosphate + D-Glyceraldehyde 3-phosphate. Sedoheptulose 7-phosphate + D-Glyceraldehyde 3-phosphate <=> D-Erythrose 4-phosphate + D-Fructose 6-phosphate (R08575, EC 2.2.1.2). Catalysed by transaldolase: tal (CU048_13270).
3) Sedoheptulose 7-phosphate + D-Glyceraldehyde 3-phosphate <=> D-Ribose 5-phosphate + D-Xylulose 5-phosphate (R01641, EC 2.2.1.1). Catalysed by transketolase: tkt.
4) D-Xylulose 5-phosphate <=> D-Ribulose 5-phosphate. Reaction R01529.
5) D-Ribulose 5-phosphate <=> D-Ribose 5-phosphate. Reaction R01056.

Reaction sequence 7
1) L-Serine => O-Acetyl-L-serine. L-Serine + Acetyl-CoA <=> O-Acetyl-L-serine + CoA (R00586, EC 2.3.1.30). Catalysed by serine O-acetyltransferase: cysE (CU048_01640), cysE (CU048_11990), cysE (CU048_12610).
2) O-Acetyl-L-serine + Hydrogen sulfide => L-Cysteine. O-Acetyl-L-serine + Hydrogen sulfide <=> L-Cysteine + Acetate (R00897, EC 2.5.1.47). Catalysed by cysteine synthase: CU048_15740.

Reaction sequence 8 (genes listed for only part of it)
1) Pyruvate => (R)-2-Methylmalate. Reaction R07399.
2) (R)-2-Methylmalate => 2-Methylmaleate. (R)-2-Methylmalate <=> 2-Methylmaleate + H2O (R03896, EC 4.2.1.35). Catalysed by 3-isopropylmalate/(R)-2-methylmalate dehydratase large subunit: leuC (CU048_06360); 3-isopropylmalate/(R)-2-methylmalate dehydratase small subunit: leuD (CU048_07960).
3) 2-Methylmaleate => D-erythro-3-Methylmalate. 2-Methylmaleate + H2O <=> D-erythro-3-Methylmalate (R03898, EC 4.2.1.35). Catalysed by 3-isopropylmalate/(R)-2-methylmalate dehydratase large subunit: leuC; 3-isopropylmalate/(R)-2-methylmalate dehydratase small subunit: leuD.
4) D-erythro-3-Methylmalate => 2-Oxobutanoate. 2-Oxobutanoate + CO2 + NADH + H+ <=> D-erythro-3-Methylmalate + NAD+ (R00994, EC 1.1.1.85). Catalysed by 3-isopropylmalate dehydrogenase: leuB (CU048_05205).

Reaction sequence 9 (genes listed for only part of it)
1) 3-Phospho-D-glycerate <=> 3-Phosphonooxypyruvate. 3-Phospho-D-glycerate + NAD+ <=> 3-Phosphonooxypyruvate + NADH + H+ (R01513, EC 1.1.1.95). Catalysed by D-3-phosphoglycerate dehydrogenase / 2-oxoglutarate reductase: CU048_05930.
2) 3-Phosphonooxypyruvate <=> O-Phospho-L-serine. Reaction R04173.
3) O-Phospho-L-serine => L-Serine. O-Phospho-L-serine + H2O <=> L-Serine + Orthophosphate (R00582, EC 3.1.3.3). Catalysed by phosphoserine phosphatase: serB (CU048_06590).

Reaction sequence 10 (genes listed for only part of it)
1) Carbamoyl phosphate + L-Ornithine => L-Citrulline. Carbamoyl phosphate + L-Ornithine <=> Orthophosphate + L-Citrulline (R01398, EC 2.1.3.3). Catalysed by ornithine carbamoyltransferase: argF (CU048_00155).
2) L-Citrulline + L-Aspartate => N-(L-Arginino)succinate. Reaction R01954.
3) N-(L-Arginino)succinate => L-Arginine + Fumarate. N-(L-Arginino)succinate <=> Fumarate + L-Arginine (R01086, EC 4.3.2.1). Catalysed by argininosuccinate lyase: argH (CU048_01850).

Further reactions
  LL-2,6-Diaminoheptanedioate <=> meso-2,6-Diaminoheptanedioate (R02735, EC 5.1.1.7). Catalysed by diaminopimelate epimerase: CU048_10065.
  meso-2,6-Diaminoheptanedioate => L-Lysine. meso-2,6-Diaminoheptanedioate <=> L-Lysine + CO2 (R00451, EC 4.1.1.20). Catalysed by diaminopimelate decarboxylase: lysA (CU048_01870).
  2,3,4,5-Tetrahydrodipicolinate => N-Succinyl-2-L-amino-6-oxoheptanedioate. Succinyl-CoA + 2,3,4,5-Tetrahydrodipicolinate + H2O <=> CoA + N-Succinyl-2-L-amino-6-oxoheptanedioate (R04365, EC 2.3.1.117). Catalysed by 2,3,4,5-tetrahydropyridine-2,6-dicarboxylate N-succinyltransferase: dapD (CU048_10975).
  L-Cystathionine => L-Homocysteine. L-Cystathionine + H2O <=> L-Homocysteine + Ammonia + Pyruvate (R01286, EC 4.4.1.13). Catalysed by cysteine-S-conjugate beta-lyase: metC (CU048_14895).
  N-Acetyl-L-citrulline => L-Citrulline. N-Acetyl-L-citrulline + H2O <=> Acetate + L-Citrulline (R09107, EC 3.5.1.16). Catalysed by acetylornithine deacetylase: argE.
  3-Dehydroquinate => 3-Dehydroshikimate. 3-Dehydroquinate <=> 3-Dehydroshikimate + H2O (R03084, EC 4.2.1.10). Catalysed by 3-dehydroquinate dehydratase II: aroQ (CU048_02275).
  Shikimate 3-phosphate => 5-O-(1-Carboxyvinyl)-3-phosphoshikimate. Phosphoenolpyruvate + Shikimate 3-phosphate <=> Orthophosphate + 5-O-(1-Carboxyvinyl)-3-phosphoshikimate (R03460, EC 2.5.1.19). Catalysed by 3-phosphoshikimate 1-carboxyvinyltransferase: aroA (CU048_06625).
  Phenylpyruvate => L-Phenylalanine. L-Phenylalanine + 2-Oxoglutarate <=> Phenylpyruvate + L-Glutamate (R00694, EC 2.6.1.1). Catalysed by aspartate aminotransferase: CU048_10855.
  3-(4-Hydroxyphenyl)pyruvate => L-Tyrosine. L-Tyrosine + 2-Oxoglutarate <=> 3-(4-Hydroxyphenyl)pyruvate + L-Glutamate (R00734, EC 2.6.1.1). Catalysed by aspartate aminotransferase: CU048_10855.
  5-(5-Phospho-D-ribosylaminoformimino)-1-(5-phosphoribosyl)-imidazole-4-carboxamide <=> N-(5'-Phospho-D-1'-ribulosylformimino)-5-amino-1-(5''-phospho-D-ribosyl)-4-imidazolecarboxamide (R04640, EC 5.3.1.16). Catalysed by phosphoribosylformimino-5-aminoimidazole carboxamide ribotide isomerase: hisA (CU048_09475).
  L-Histidinol phosphate => L-Histidinol. L-Histidinol phosphate + H2O <=> L-Histidinol + Orthophosphate (R03013, EC 3.1.3.15). Catalysed by histidinol-phosphatase: hisN (CU048_09175).
  Pyruvate => Oxaloacetate. ATP + Pyruvate + HCO3- <=> ADP + Orthophosphate + Oxaloacetate (R00344, EC 6.4.1.1). Catalysed by pyruvate carboxylase: pyc (CU048_07710).
  alpha-Isopropylmalate => (2R,3S)-3-Isopropylmalate. (2R,3S)-3-Isopropylmalate <=> alpha-Isopropylmalate (R10170, EC 4.2.1.33). Catalysed by 3-isopropylmalate/(R)-2-methylmalate dehydratase large subunit: leuC; 3-isopropylmalate/(R)-2-methylmalate dehydratase small subunit: leuD.
  (2R,3S)-3-Isopropylmalate => 4-Methyl-2-oxopentanoate. (2R,3S)-3-Isopropylmalate + NAD+ <=> 4-Methyl-2-oxopentanoate + CO2 + NADH + H+ (R10052, EC 1.1.1.85). Catalysed by 3-isopropylmalate dehydrogenase: leuB.
  L-Aspartate <=> Oxaloacetate. L-Aspartate + 2-Oxoglutarate <=> Oxaloacetate + L-Glutamate (R00355, EC 2.6.1.1). Catalysed by aspartate aminotransferase: CU048_10855.
  L-Glutamate => L-Glutamine. ATP + L-Glutamate + Ammonia <=> ADP + Orthophosphate + L-Glutamine (R00253, EC 6.3.1.2). Catalysed by glutamine synthetase: glnA (CU048_15720).
  L-Glutamine => L-Glutamate. 2 L-Glutamate + NADP+ <=> L-Glutamine + 2-Oxoglutarate + NADPH + H+ (R00114, EC 1.4.1.13). Catalysed by glutamate synthase (NADPH) large chain: CU048_09330; glutamate synthase (NADPH) small chain: gltD (CU048_09335).
  Glycine <=> L-Serine. 5,10-Methylenetetrahydrofolate + Glycine + H2O <=> Tetrahydrofolate + L-Serine (R00945, EC 2.1.2.1). Catalysed by glycine hydroxymethyltransferase: glyA (CU048_03840).
  O-Phospho-L-serine => L-Cysteine. O-Phospho-L-serine + Hydrogen sulfide <=> L-Cysteine + Orthophosphate (R07274, EC 2.5.1.47). Catalysed by cysteine synthase: CU048_15740.
  L-Histidinol => L-Histidine. L-Histidinol + 2 NAD+ + H2O <=> L-Histidine + 2 NADH + 2 H+ (R01158, EC 1.1.1.23). Catalysed by histidinol dehydrogenase: hisD (CU048_13315).
  L-Leucine <=> 4-Methyl-2-oxopentanoate. L-Leucine + 2-Oxoglutarate <=> 4-Methyl-2-oxopentanoate + L-Glutamate (R01090, EC 2.6.1.42). Catalysed by branched-chain amino acid aminotransferase: CU048_09695.

This pathway is Biosynthesis of amino acids - Beijerinckiaceae bacterium MG08.
KEGG pathway bbai01230
Class: Pathway map

This map presents a modular architecture of the biosynthesis pathways of twenty amino acids, which may be viewed as consisting of the core part and its extensions. The core part is the KEGG module for conversion of three-carbon compounds from glyceraldehyde-3P to pyruvate, together with the pathways around serine and glycine. This KEGG module is the most conserved one in the KEGG MODULE database and is found in almost all the completely sequenced genomes. The extensions are the pathways containing the reaction modules RM001, RM033, RM032, and RM002 for biosynthesis of branched-chain amino acids (left) and basic amino acids (bottom), and the pathways for biosynthesis of histidine and aromatic amino acids (top right). It is interesting to note that the so-called essential amino acids that cannot be synthesized in human and other organisms generally appear in these extensions. Furthermore, the bottom extension of basic amino acids appears to be most divergent containing multiple pathways for lysine biosynthesis and multiple gene sets for arginine biosynthesis.

Modules complete in this genome
  Valine/isoleucine biosynthesis, pyruvate => valine / 2-oxobutanoate => isoleucine (M00019)
  Cysteine biosynthesis, serine => cysteine (M00021)
  Tryptophan biosynthesis, chorismate => tryptophan (M00023)
  Histidine biosynthesis, PRPP => histidine (M00026)
  Ornithine biosynthesis, glutamate => ornithine (M00028)
  Citrate cycle, first carbon oxidation, oxaloacetate => 2-oxoglutarate (M00010)
  Glycolysis, core module involving three-carbon compounds (M00002)
  Pentose phosphate pathway, non-oxidative phase, fructose-6P => ribose-5P (M00007)
  Lysine biosynthesis, succinyl-DAP pathway, aspartate => lysine (M00016)
  Leucine biosynthesis, 2-oxoisovalerate => 2-oxoisocaproate (M00432)
